SRR9205626.asm1 (Gibbons-Lab/2021_microbiome_course_data): Amino Acid Metabolism
Organism: an organism or community that the file does not name
53 reactions and 24 genes.
The model file names no subsystems; reactions are grouped by the subsystem or pathway that their identifiers have in BiGG, VMH, KEGG or MetaCyc, so a group may be only a fragment of its pathway.

- (S)-2-Acetolactate → 2-Oxo-3-hydroxyisovalerate in the cytosol. 2-Acetolactate methylmutase, encoded by k141_36_140.
- (R)-2,3-Dihydroxy-3-methylbutanoate + NADP+ ⇌ 2-Oxo-3-hydroxyisovalerate + H+ + NADPH in the cytosol. (R)-2,3-Dihydroxy-3-methylbutanoate:NADP+ oxidoreductase, encoded by k141_36_140.
- 2 methylbutyraldehyde + H2O + NAD+ ⇌ 2 methyl butanoic acid + 2 H+ + NADH in the cytosol. 2 methylbutanal dehydrogenase acid forming, no gene assigned.
- 2 methyl butanoic acid [cytosol] + H+ [cytosol] ⇌ 2 methyl butanoic acid [extracellular space] + H+ [extracellular space]. 2 methylbutanoic acid transport H symport, no gene assigned.
- (S)-2-Acetolactate + Thiamine diphosphate ⇌ Hydroxy ethyl Thiamin diphosphate + Pyruvate in the cytosol. Acetolactate synthase (EC 2.2.1.6), encoded by k141_36_143.
- O-Acetyl-L-serine + Reduced thioredoxin + Thiosulfate → Acetate + L-Cysteine + Sulfite + Oxidized thioredoxin + H+ in the cytosol. O3-Acetyl-L-serine acetate-lyase (adding hydrogen sulfide), encoded by k141_10_120.
- 2-Oxoglutarate + L-Cysteine → L-Glutamate + Mercaptopyruvate in the cytosol. Aspartate transaminase, encoded by k141_83_6.
- Ala L glu L + H2O ⇌ L-Alanine + L-Glutamate in the cytosol. Aminopeptidase, encoded by k141_36_74.
- L-Alanine + H2O + NAD+ → H+ + NADH + Ammonium + Pyruvate in the cytosol. L-alanine dehydrogenase (EC 1.4.1.1), encoded by k141_22_13.
- Ala-Gln + H2O ⇌ L-Alanine + L-Glutamine in the cytosol. Aminopeptidase, encoded by k141_36_74.
- Ala L asp L + H2O ⇌ L-Alanine + L-Aspartate in the cytosol. Aminopeptidase, encoded by k141_36_74.
- H2O + H+ + Met L ala L C8H16N2O3S ⇌ L-Alanine + L-Methionine in the cytosol. Aminopeptidase, encoded by k141_36_74.
- Ala-L-Thr-L + H2O ⇌ L-Alanine + L-Threonine in the cytosol. Aminopeptidase, encoded by k141_36_74.
- L-alanylglycine + H2O ⇌ L-Alanine + Glycine in the cytosol. Aminopeptidase, encoded by k141_36_74.
- Ala-Leu + H2O ⇌ L-Alanine + L-Leucine in the cytosol. Aminopeptidase, encoded by k141_36_74.
- Ala-His + H2O ⇌ L-Alanine + L-Histidine in the cytosol. Aminopeptidase, encoded by k141_36_74.
- Gly-Leu + H2O ⇌ Glycine + L-Leucine + H+ in the cytosol. Gly-Leu aminopeptidase, encoded by k141_36_74.
- Gly asn L + H2O ⇌ L-Asparagine + Glycine in the cytosol. Aminopeptidase, encoded by k141_36_74.
- Gly asp L + H2O ⇌ L-Aspartate + Glycine in the cytosol. Aminopeptidase, encoded by k141_36_74.
- L-Aspartate + ATP + L-Citrulline → AMP + N(omega)-(L-Arginino)succinate + Diphosphate + H+ in the cytosol. Argininosuccinate synthase, reversible, encoded by k141_16_274.
- L-Arogenate + Oxaloacetate ⇌ L-Aspartate + Prephenate + H+ in the cytosol. L-Aspartate 2-oxoglutarate aminotransferase, encoded by k141_51_103.
- Gly-Gln + H2O ⇌ L-Glutamine + Glycine in the cytosol. Aminopeptidase, encoded by k141_36_74.
- 2 ATP + L-Glutamine + H2O + Bicarbonate → 2 ADP + Carbamoyl phosphate + L-Glutamate + 2 H+ + Phosphate in the cytosol. Carbamoyl-phosphate synthase (glutamine-hydrolysing), encoded by k141_51_113 and k141_51_114.
- Gly glu L + H2O ⇌ L-Glutamate + Glycine in the cytosol. Aminopeptidase, encoded by k141_36_74.
- Gly-Met + H2O ⇌ Glycine + L-Methionine in the cytosol. Aminopeptidase, encoded by k141_36_74.
- Gly-Cys + H2O ⇌ L-Cysteine + Glycine + H+ in the cytosol. Gly-Cys aminopeptidase, encoded by k141_36_74.
- Gly-Phe + H2O ⇌ Glycine + L-Phenylalanine + H+ in the cytosol. Gly-Phe aminopeptidase, encoded by k141_36_74.
- Gly-Tyr + H2O ⇌ Glycine + L-Tyrosine + H+ in the cytosol. Gly-Try aminopeptidase, encoded by k141_36_74.
- Gly pro L C7H12N2O3 + H2O → Glycine + H+ + L-Proline in the cytosol. Aminopeptidase, encoded by k141_36_74.
- H2O + Lysine-glutamine-glycine tripeptide → L-Glutamate + Glycine + L-Lysine in the cytosol. Aminopeptidase, encoded by k141_36_74.
- Glycine-glycine-glutamine tripeptide + H2O → L-Glutamine + 2 Glycine in the cytosol. Aminopeptidase, encoded by k141_36_74.
- H2O + Serine-glutamine-glycine tripeptide → L-Glutamate + Glycine + L-Serine in the cytosol. Aminopeptidase, encoded by k141_36_74.
- 4-Phospho-L-aspartate + NADPH + H+ ⇌ L-Aspartate 4-semialdehyde + NADP+ + Phosphate in the cytosol. Aspartate-semialdehyde dehydrogenase, encoded by k141_16_147.
- L-Aspartate 4-semialdehyde + H+ + NADPH + Putrescine → Carboxyspermidine + H2O + NADP+ in the cytosol. Carboxyspermidine dehydrogenase (EC 1.5.1.43), encoded by k141_44_74.
- Carboxyspermidine + H+ → CO2 + Spermidine in the cytosol. Carboxynorspermidine decarboxylase (EC 4.1.1.96), encoded by k141_51_272.
- 5-O-(1-Carboxyvinyl)-3-phosphoshikimate → Chorismate + Phosphate in the cytosol. Chorismate synthase, encoded by k141_36_150.
- O-Acetyl-L-serine + L-Homocysteine → Acetate + L-Cystathionine + H+ in the cytosol. Cystathionine gamma-lyase, encoded by k141_63_28.
- D-Erythrose 4-phosphate + H2O + Phosphoenolpyruvate → 2-Dehydro-3-deoxy-D-arabino-heptonate 7-phosphate + Phosphate in the cytosol. 3-deoxy-D-arabino-heptulosonate 7-phosphate synthetase, encoded by k141_96_99.
- Acetyl-CoA + 2-Oxoglutarate + H2O + 2 H+ → CoA + 2 Hydroxybutane 1 2 4 tricarboxylate C7H7O7 in the cytosol. Homocitrate synthase, encoded by k141_58_2 or k141_58_5.
- 3-Carboxy-2-hydroxy-4-methylpentanoate + NAD+ → (2S)-2-isopropyl-3-oxosuccinate + H+ + NADH in the cytosol. 3-isopropylmalate dehydrogenase, encoded by k141_58_6.
- (2S)-2-isopropyl-3-oxosuccinate + H+ → 4-Methyl-2-oxopentanoate + CO2 in the cytosol. (2S)-2-isopropyl-3-oxosuccinate decarboxylation (spontaneous), no gene assigned.
- LL-2,6-Diaminoheptanedioate + 2-Oxoglutarate → L-Glutamate + H2O + H+ + 2,3,4,5-Tetrahydrodipicolinate in the cytosol. LL-diaminopimelate aminotransferase (EC 2.6.1.83), encoded by k141_51_103.
- L-Histidinol + NAD+ → H+ + L-Histidinal + NADH in the cytosol. L-Histidinol NAD oxidoreductase, encoded by k141_71_64.
- H2O + L-Histidinal + NAD+ → 2 H+ + L-Histidine + NADH in the cytosol. L-Histidinal NAD oxidoreductase, encoded by k141_71_64.
- H2O + 1-(5-Phosphoribosyl)-ATP → Diphosphate + 1-(5-Phosphoribosyl)-AMP + H+ in the cytosol. Phosphoribosyl-ATP pyrophosphatase, encoded by k141_40_22.
- 2-Methylbutanoyl-CoA + Phosphate → 2 methylbutanoyl p + CoA in the cytosol. 2 oxobutanoyl coa phosphotransacetylation, encoded by k141_16_174.
- 2 methylbutanoyl p + ADP → 2 methyl butanoic acid + ATP in the cytosol. 2 methylbutanoyl p acyl kinase, encoded by k141_16_175.
- Isovaleryl-CoA + Phosphate → CoA + Isovaleryl phosphate in the cytosol. Isovaleryl coa phosphotransacetylation, encoded by k141_16_174.
- ADP + Isovaleryl phosphate → 3 methylbutanoic acid + ATP in the cytosol. Isovaleryl p acyl kinase, encoded by k141_16_175.
- Isobutyryl-CoA + Phosphate → CoA + Isobutyryl phosphate in the cytosol. Isobutyryl phosphotransacetylase, encoded by k141_16_174.
- ADP + Isobutyryl phosphate → 2 methylpropanoic acid + ATP in the cytosol. Isobutyryl p acyl kinase, encoded by k141_16_175.
- 2 methylpropanoic acid [cytosol] + H+ [cytosol] ⇌ 2 methylpropanoic acid [extracellular space] + H+ [extracellular space]. 2 methylpropanoic acid transport H symport, no gene assigned.
- ATP + Shikimate → ADP + Shikimate 5-phosphate + H+ in the cytosol. Shikimate kinase, encoded by k141_79_79.

Genes: k141_36_140, k141_16_175, k141_36_143, k141_10_120, k141_22_13, k141_36_74, k141_16_274, k141_16_147, k141_83_6, k141_51_113, k141_51_114, k141_36_150, k141_51_272, k141_44_74, k141_63_28, k141_96_99, k141_58_2, k141_58_5, k141_58_6, k141_51_103, k141_71_64, k141_40_22, k141_16_174, k141_79_79